Reactions with no subsystem in Escherichia coli O111:H- (strain 11128 / EHEC) (part 5 of 6)
Subsystem of Path2Models BMID000000141459, a genome-scale metabolic model of Escherichia coli O111:H- (strain 11128 / EHEC). It holds 905 reactions and 654 genes.

- (4S)-4-hydroxy-2,3,4,5-tetrahydro-(2S)-dipicolinate + NADPH + H(+) ⇌ (S)-2,3,4,5-tetrahydrodipicolinate(2-) + NADP(+) + H2O in the intracellular. RXN-14014, encoded by MetaCyc_GJCW_31_MONOMER.
- H(+) + mercury(0) + NADP(+) ⇌ Hg(2+) + NADPH in the intracellular. Hg:NADP+ oxidoreductase (EC 1.16.1.1), encoded by MetaCyc_GJCW_5580_MONOMER.
- H(+) + phenylmercury acetate ⇌ Hg(2+) + benzene + acetate in the intracellular. MNXR20754_i (EC 4.99.1.2), no gene assigned.
- H(+) + trans-Δ2, cis-Δ4-decadienoyl-CoA + NADPH ⇌ NADP(+) + trans-dec-2-enoyl-CoA in the intracellular. MNXR20300_i (EC 1.3.1.34), encoded by MetaCyc_GJCW_4039_MONOMER.
- H(+) + NADP(+) + a trans-3-enoyl-CoA ⇌ a 2-trans-4-cis-dienoyl-CoA + NADPH in the intracellular. MNXR22954_i (EC 1.3.1.34), encoded by MetaCyc_GJCW_4039_MONOMER.
- H(+) + a cis,cis-delta11,23-3-oxo-C42:2-[acp] + NADPH ⇌ a cis,cis-delta11,23-3-hydroxyC42:2-[acp] + NADP(+) in the intracellular. MNXR64075_i (EC 1.1.1.100), encoded by MetaCyc_GJCW_1412_MONOMER.
- H(+) + NADPH + a 3-oxo-dodecanoyl-[acp] ⇌ a (R)-3-hydroxydodecanoyl-[acp] + NADP(+) in the intracellular. MNXR23874_i (EC 1.1.1.100), encoded by MetaCyc_GJCW_1412_MONOMER.
- H2O + a trans dodec-2-enoyl-[acp] ⇌ a (R)-3-hydroxydodecanoyl-[acp] in the intracellular. MNXR23875_i (EC 4.2.1.59), no gene assigned.
- H(+) + a cis,cis-delta5,17-3-oxo-C36:2-[acp] + NADPH ⇌ a cis,cis-delta5,17-3-hydroxyC36:2[acp] + NADP(+) in the intracellular. MNXR64058_i (EC 1.1.1.100), encoded by MetaCyc_GJCW_1412_MONOMER.
- H(+) + a cis,cis-delta17,35-3-oxo-C54:2-[acp] + NADPH ⇌ a cis,cis-delta17,35-3-hydroxyC54:2-[acp] + NADP(+) in the intracellular. MNXR64025_i (EC 1.1.1.100), encoded by MetaCyc_GJCW_1412_MONOMER.
- H(+) + NADPH + a 3-oxo-decanoyl-[acp] ⇌ NADP(+) + an (R)-3-hydroxydecanoyl-[acp] in the intracellular. MNXR23871_i (EC 1.1.1.100), encoded by MetaCyc_GJCW_1412_MONOMER.
- H2O + a trans-Δ2-decenoyl-[acp] ⇌ an (R)-3-hydroxydecanoyl-[acp] in the intracellular. MNXR20342_i (EC 4.2.1.59), encoded by MetaCyc_GJCW_1053_MONOMER.
- H(+) + a cis,cis-delta9,21-3-oxo-C40:2-[acp] + NADPH ⇌ a cis,cis-delta9,21-3-hydroxyC40:2-[acp] + NADP(+) in the intracellular. MNXR64037_i (EC 1.1.1.100), encoded by MetaCyc_GJCW_1412_MONOMER.
- H(+) + NADPH + a 3-oxo-octanoyl-[acp] ⇌ a (R)-3-hydroxyoctanoyl-[acp] + NADP(+) in the intracellular. MNXR23868_i (EC 1.1.1.100), encoded by MetaCyc_GJCW_1412_MONOMER.
- H2O + a trans oct-2-enoyl-[acp] ⇌ a (R)-3-hydroxyoctanoyl-[acp] in the intracellular. MNXR20007_i (EC 4.2.1.59), no gene assigned.
- NADPH + a 3-oxo-behenoyl-[acp] ⇌ NADP(+) + a (R)-3-hydroxybehenoyl-[acp] in the intracellular. MNXR24442_i (EC 1.1.1.100), encoded by MetaCyc_GJCW_1412_MONOMER.
- H(+) + a cis,cis-delta13,31-3-oxo-C50:2-[acp] + NADPH ⇌ a cis,cis-delta13,31-3-hydroxy C50:2-[acp] + NADP(+) in the intracellular. MNXR64011_i (EC 1.1.1.100), encoded by MetaCyc_GJCW_1412_MONOMER.
- H(+) + a cis-delta7-3-oxo-C26:1-[acp] + NADPH ⇌ a cis-delta7-3-hydroxyC26:1-[acp] + NADP(+) in the intracellular. MNXR64052_i (EC 1.1.1.100), encoded by MetaCyc_GJCW_1412_MONOMER.
- H(+) + a cis,cis-delta9,27-3-oxo-C46:2-[acp] + NADPH ⇌ a cis,cis-delta9,27-3-hydroxyC46:2-[acp] + NADP(+) in the intracellular. MNXR64073_i (EC 1.1.1.100), encoded by MetaCyc_GJCW_1412_MONOMER.
- H(+) + a cis,cis-delta15,27-3-oxo-C46:2-[acp] + NADPH ⇌ a cis,cis-delta15,27-3-hydroxyC46:2-[acp] + NADP(+) in the intracellular. MNXR64065_i (EC 1.1.1.100), encoded by MetaCyc_GJCW_1412_MONOMER.
- H(+) + a cis,cis-delta19,37-3-oxo-C56:2-[acp] + NADPH ⇌ a cis,cis-delta19,37-3-hydroxy-C56:2-[acp] + NADP(+) in the intracellular. MNXR64059_i (EC 1.1.1.100), encoded by MetaCyc_GJCW_1412_MONOMER.
- H(+) + a cis-delta15-3-oxo-C34:1-[acp] + NADPH ⇌ a cis-delta15-3-hydroxyC34:1-[acp] + NADP(+) in the intracellular. MNXR64051_i (EC 1.1.1.100), encoded by MetaCyc_GJCW_1412_MONOMER.
- H(+) + a cis-delta13-3-oxo-C32:1-[acp] + NADPH ⇌ a cis-delta13-3-hydroxyC32:1-[acp] + NADP(+) in the intracellular. MNXR64039_i (EC 1.1.1.100), encoded by MetaCyc_GJCW_1412_MONOMER.
- H(+) + a 3-oxo-petroslinoyl-[acp] + NADPH ⇌ a (R)-3-hydroxypetroselinoyl-[acp] + NADP(+) in the intracellular. MNXR23888_i (EC 1.1.1.100), encoded by MetaCyc_GJCW_1412_MONOMER.
- H(+) + a 3-oxo-glutaryl-[acp] methyl ester + NADPH ⇌ a 3R-hydroxyglutaryl-[acp] methyl ester + NADP(+) in the intracellular. MNXR21506_i (EC 1.1.1.100), encoded by MetaCyc_GJCW_1412_MONOMER.
- a 3R-hydroxyglutaryl-[acp] methyl ester ⇌ an enoylglutaryl-[acp] methyl ester + H2O in the intracellular. MNXR21507_i (EC 4.2.1.59), no gene assigned.
- H(+) + a cis,cis-delta17,29-3-oxo-C48:2-[acp] + NADPH ⇌ a cis,cis-delta17,29-3-hydroxyC48:2-[acp] + NADP(+) in the intracellular. MNXR64079_i (EC 1.1.1.100), encoded by MetaCyc_GJCW_1412_MONOMER.
- H(+) + a cis-delta9-3-oxo-C28:1-[acp] + NADPH ⇌ a cis-delta9-3-hydroxyC28:1-[acp] + NADP(+) in the intracellular. MNXR64035_i (EC 1.1.1.100), encoded by MetaCyc_GJCW_1412_MONOMER.
- H(+) + a cis-delta11-3-oxo-C30:1-[acp] + NADPH ⇌ a cis-delta11-3-hydroxyC30:1-[acp] + NADP(+) in the intracellular. MNXR64021_i (EC 1.1.1.100), encoded by MetaCyc_GJCW_1412_MONOMER.
- H(+) + NADPH + a 3-oxo-palmitoyl-[acp] ⇌ an (R)-3-hydroxypalmitoyl-[acp] + NADP(+) in the intracellular. MNXR23882_i (EC 1.1.1.100), encoded by MetaCyc_GJCW_1412_MONOMER.
- H2O + a trans hexadecenoyl-[acp] ⇌ an (R)-3-hydroxypalmitoyl-[acp] in the intracellular. MNXR20008_i (EC 4.2.1.59), no gene assigned.
- 2-dehydro-L-idonate + NADP(+) ⇌ 2,5-didehydro-D-gluconate + NADPH + H(+) in the intracellular. RXN0-7020, encoded by MetaCyc_GJCW_212_MONOMER or MetaCyc_GJCW_3972_MONOMER.
- H(+) + a cis-delta21-3-oxo-C40:1-[acp] + NADPH ⇌ a cis-delta21-3-hydroxyC40:1-[acp] + NADP(+) in the intracellular. MNXR64043_i (EC 1.1.1.100), encoded by MetaCyc_GJCW_1412_MONOMER.
- H(+) + a cis-delta19-3-oxo-C38:1-[acp] + NADPH ⇌ a cis-delta19-3-hydroxyC38:1-[acp] + NADP(+) in the intracellular. MNXR64012_i (EC 1.1.1.100), encoded by MetaCyc_GJCW_1412_MONOMER.
- H(+) + a cis,cis-delta13,25-3-oxo-C44:2-[acp] + NADPH ⇌ a cis,cis-delta13,25-3-hydroxyC44:2-[acp] + NADP(+) in the intracellular. MNXR64031_i (EC 1.1.1.100), encoded by MetaCyc_GJCW_1412_MONOMER.
- H(+) + a 3-oxo-cis-vaccenoyl-[acp] + NADPH ⇌ a (R)-3-hydroxy-cis-vaccenoyl-[acp] + NADP(+) in the intracellular. MNXR23892_i (EC 1.1.1.100), encoded by MetaCyc_GJCW_1412_MONOMER.
- a (R)-3-hydroxy-cis-vaccenoyl-[acp] ⇌ a cis-vaccen-2-enoyl-[acp] + H2O in the intracellular. MNXR23893_i (EC 4.2.1.59), no gene assigned.
- H(+) + a 3-oxo-cis-Δ7-tetradecenoyl-[acp] + NADPH ⇌ a 3R-hydroxy cis Δ7-tetradecenoyl-[acp] + NADP(+) in the intracellular. MNXR20965_i (EC 1.1.1.100), encoded by MetaCyc_GJCW_1412_MONOMER.
- a 3R-hydroxy cis Δ7-tetradecenoyl-[acp] ⇌ a trans-Δ3-cis-Δ7-tetradecenoyl-[acp] + H2O in the intracellular. MNXR20966_i (EC 4.2.1.59), no gene assigned.
- H(+) + a cis,cis-delta19,31-3-oxo-C50:2-[acp] + NADPH ⇌ a cis,cis-delta19,31-3-hydroxyC50:2-[acp] + NADP(+) in the intracellular. MNXR64091_i (EC 1.1.1.100), encoded by MetaCyc_GJCW_1412_MONOMER.
- H(+) + a cis,cis-delta11,29-3-oxo-C48:2-[acp] + NADPH ⇌ a cis,cis-delta11,29-3-hydroxy C48:2-[acp] + NADP(+) in the intracellular. MNXR64085_i (EC 1.1.1.100), encoded by MetaCyc_GJCW_1412_MONOMER.
- H(+) + a cis,cis-delta21,39-3-oxo-C58:2-[acp] + NADPH ⇌ a cis,cis-delta21,39-3-hydroxyC58:2-[acp] + NADP(+) in the intracellular. MNXR64074_i (EC 1.1.1.100), encoded by MetaCyc_GJCW_1412_MONOMER.
- H(+) + a cis,cis-delta7,19-3-oxo-C38:2-[acp] + NADPH ⇌ a cis,cis-delta7,19-3-hydroxyC38:2-[acp] + NADP(+) in the intracellular. MNXR64040_i (EC 1.1.1.100), encoded by MetaCyc_GJCW_1412_MONOMER.
- H(+) + a 3-oxo-pimelyl-[acp] methyl ester + NADPH ⇌ a 3R-hydroxypimelyl-[acp] methyl ester + NADP(+) in the intracellular. MNXR21510_i (EC 1.1.1.100), encoded by MetaCyc_GJCW_1412_MONOMER.
- a 3R-hydroxypimelyl-[acp] methyl ester ⇌ an enoylpimelyl-[acp] methyl ester + H2O in the intracellular. MNXR21511_i (EC 4.2.1.59), no gene assigned.
- H(+) + NADPH + a 3-oxoacyl-[acp] ⇌ NADP(+) + a (3R)-3-hydroxyacyl-[acyl-carrier protein] in the intracellular. MNXR19616_i (EC 1.1.1.100), encoded by MetaCyc_GJCW_1412_MONOMER.
- H2O + a trans-2-enoyl-[acyl-carrier protein] ⇌ a (3R)-3-hydroxyacyl-[acyl-carrier protein] in the intracellular. MNXR19611_i (EC 4.2.1.59), no gene assigned.
- H(+) + a cis,cis-delta5,23-3-oxo-C42:2-[acp] + NADPH ⇌ a cis,cis-delta5,23-3-hydroxyC42:2-[acp] + NADP(+) in the intracellular. MNXR64024_i (EC 1.1.1.100), encoded by MetaCyc_GJCW_1412_MONOMER.
- H(+) + a cis,cis-delta15,33-3-oxo-C52:2-[acp] + NADPH ⇌ a cis,cis-delta15,33-3-hydroxy C52:2-[acp] + NADP(+) in the intracellular. MNXR64017_i (EC 1.1.1.100), encoded by MetaCyc_GJCW_1412_MONOMER.
- H(+) + a cis-delta5-3-oxo-C24:1-[acp] + NADPH ⇌ a cis-delta5-3-hydroxyC24:1-[acp] + NADP(+) in the intracellular. MNXR64080_i (EC 1.1.1.100), no gene assigned.
- H(+) + a cis,cis-delta7,25-3-oxo-C44:2-[acp] + NADPH ⇌ a cis,cis-delta7,25-3-hydroxyC44:2-[acp] + NADP(+) in the intracellular. MNXR64056_i (EC 1.1.1.100), encoded by MetaCyc_GJCW_1412_MONOMER.
- H(+) + NADPH + a 3-oxo-docosapentaenoyl [acp] ⇌ NADP(+) + 3R-hydroxy-docosapentaenoyl [acp] in the intracellular. MNXR62742_i (EC 1.1.1.100), no gene assigned.
- H(+) + a 3-oxo-cis-Δ9-hexadecenoyl-[acp] + NADPH ⇌ a 3R-hydroxy cis Δ9-hexadecenoyl-[acp] + NADP(+) in the intracellular. MNXR20969_i (EC 1.1.1.100), no gene assigned.
- a 3R-hydroxy cis Δ9-hexadecenoyl-[acp] ⇌ a trans-Δ3-cis-Δ9-hexadecenoyl-[acp] + H2O in the intracellular. MNXR20970_i (EC 4.2.1.59), no gene assigned.
- H(+) + NADPH + a 3-oxo-hexanoyl-[acp] ⇌ an (R)-3-hydroxyhexanoyl-[acp] + NADP(+) in the intracellular. MNXR23864_i (EC 1.1.1.100), no gene assigned.
- H2O + a trans hex-2-enoyl-[acp] ⇌ an (R)-3-hydroxyhexanoyl-[acp] in the intracellular. MNXR23865_i (EC 4.2.1.59), no gene assigned.
- H(+) + a cis-delta17-3-oxo-C36:1-[acp] + NADPH ⇌ a cis-delta17-3-hydroxyC36:1-[acp] + NADP(+) in the intracellular. MNXR64086_i (EC 1.1.1.100), no gene assigned.
- H(+) + NADPH + 3-oxo-eicosatrienoyl-CoA ⇌ NADP(+) + 3-hydroxy-eicosatrienoyl-CoA in the intracellular. MNXR62733_i (EC 1.1.1.100), encoded by MetaCyc_GJCW_1412_MONOMER.
- H(+) + NADPH + an acetoacetyl-[acp] ⇌ NADP(+) + a (R)-3-hydroxybutanoyl-[acp] in the intracellular. MNXR23861_i (EC 1.1.1.100), encoded by MetaCyc_GJCW_1412_MONOMER.
- H2O + a crotonyl-[acp] ⇌ a (R)-3-hydroxybutanoyl-[acp] in the intracellular. MNXR20006_i (EC 4.2.1.59), no gene assigned.
- a (1'-hydroxy-3',5'-dioxo-2'-(3''-oxobutanoyl)cyclohexyl)-3,5-dioxohexanethioate-[PKS-acp] + NADPH ⇌ a (1',5'-dihydroxy-3'-oxo-2'-(3''-oxobutanoyl)cyclohexyl)-3,5-dioxohexanethioate-[PKS-acp] + NADP(+) in the intracellular. MNXR24381_i (EC 1.3.1.-), encoded by MetaCyc_GJCW_3963_MONOMER.
- H(+) + NADPH + 3-oxo-docosapentaenoyl-CoA ⇌ NADP(+) + 3-hydroxy-docosapentaenoyl-CoA in the intracellular. MNXR62989_i (EC 1.1.1.100), encoded by MetaCyc_GJCW_1412_MONOMER.
- 1-pyrroline-3-hydroxy-5-carboxylate + NADP(+) + 2 H2O ⇌ NADPH + H(+) + 4-hydroxy-L-glutamate: C5H8NO5 in the intracellular. RXN-14050, encoded by MetaCyc_GJCW_1242_MONOMER.
- H(+) + NADPH + selenodiglutathione(2-) ⇌ H(+) + NADP(+) + glutathione + glutathioselenol(1-) in the intracellular. MNXR62701_i, no gene assigned.
- H(+) + 2,4-dinitrophenyl-S-glutathione + Cl(-) ⇌ 1-chloro-2,4-dinitrobenzene + glutathione in the intracellular. MNXR61974_i (EC 2.5.1.18), encoded by MetaCyc_GJCW_935_MONOMER or MetaCyc_GJCW_3145_MONOMER or MetaCyc_GJCW_4566_MONOMER.
- glutathione + RX ⇌ HX + a glutathione-toxin conjugate in the intracellular. MNXR20437_i (EC 2.5.1.18), encoded by MetaCyc_GJCW_935_MONOMER or MetaCyc_GJCW_3145_MONOMER or MetaCyc_GJCW_4566_MONOMER.
- H2O + S-(2-hydroxyacyl)glutathione ⇌ glutathione + 2-hydroxy carboxylate in the intracellular. S-(2-Hydroxyacyl)glutathione hydrolase (EC 3.1.2.6), encoded by MetaCyc_GJCW_217_MONOMER.
- glutathione + intracellular S0 ⇌ S-sulfanylglutathionate(1-) in the intracellular. MNXR23095_i, no gene assigned.
- 2 H(+) + 2 S-sulfanylglutathionate(1-) ⇌ bisorganyltrisulfane + hydrogen sulfide in the intracellular. MNXR37333_i, no gene assigned.
- a DsrC protein with an intramolecular disulfide bond + hydrogen sulfide ⇌ [DsrC] persulfide in the intracellular. MNXR37478_i, no gene assigned.
- 3 H2O + [DsrC] persulfide ⇌ HSO(3)(-) + a DsrC protein with an intramolecular disulfide bond in the intracellular. MNXR21811_i (EC 1.8.99.1), encoded by MetaCyc_GJCW_3607_MONOMER or MetaCyc_GJCW_3608_MONOMER.
- H(+) + HSO(3)(-) ⇌ HSO(3)(-) in the intracellular. MNXR23192_i, no gene assigned.
- 2 H(+) + menadione + 2 superoxide ⇌ menadiol + 2 dioxygen in the intracellular. MNXR24167_i, encoded by MetaCyc_GJCW_3985_MONOMER.
- 5,6,7,8-tetrahydrobiopterin + dioxygen + L-phenylalanine ⇌ 4a-hydroxytetrahydrobiopterin + L-tyrosine zwitterion in the intracellular. L-phenylalanine,tetrahydrobiopterin:oxygen oxidoreductase(4-hydroxylating) (EC 1.14.16.1), no gene assigned.
- 2 H(+) + dioxygen + L-tryptophan zwitterion ⇌ N-formylkynurenine in the intracellular. MNXR37809_i (EC 1.13.11.11, 1.13.11.52), encoded by MetaCyc_GJCW_4691_MONOMER.
- H(+) + oxalyl-CoA(5-) ⇌ CO(2) + formyl-CoA in the intracellular. MNXR62057_i (EC 4.1.1.8), encoded by MetaCyc_GJCW_3205_MONOMER.
- formate + oxalyl-CoA(5-) ⇌ oxalate(2-) + formyl-CoA in the intracellular. MNXR63855_i (EC 2.8.3.16), encoded by MetaCyc_GJCW_3206_MONOMER.
- H2O + formyl-CoA ⇌ H(+) + CoA + formate in the intracellular. MNXR61948_i (EC 3.1.2.10), no gene assigned.
- H(+) + N(2)-formyl-N(1)-(5-phospho-D-ribosyl)glycinamide(2-) + ADP + phosphate ⇌ ATP + formate + N(1)-(5-phospho-D-ribosyl)glycinamide(1-) in the intracellular. glycinamide ribonucleotide transformylase (EC 2.1.2.-), encoded by MetaCyc_GJCW_2424_MONOMER.
- H2O + formyl-L-methionyl peptide ⇌ H(+) + formate + methionyl peptide in the intracellular. Formyl-L-methionyl peptide amidohydrolase (EC 3.5.1.88), encoded by MetaCyc_GJCW_4256_MONOMER.
- H2O + 4-deoxy-4-formamido-α-L-arabinopyranosyl ditrans,octacis-undecaprenyl phosphate ⇌ 4-amino-4-deoxy-alpha-L-arabinopyranosyl ditrans,octacis-undecaprenyl phosphate + formate in the intracellular. MNXR37985_i, no gene assigned.
- 2 4-amino-4-deoxy-alpha-L-arabinopyranosyl ditrans,octacis-undecaprenyl phosphate + Kdo2-lipid A(6-) ⇌ (beta-L-Ara4N)2-(KDO)2-lipid A(2-) + 2 ditrans,octacis-undecaprenyl phosphate in the intracellular. MNXR63857_i (EC 2.4.2.43), encoded by MetaCyc_GJCW_3102_MONOMER.
- UDP + 4-deoxy-4-formamido-α-L-arabinopyranosyl ditrans,octacis-undecaprenyl phosphate ⇌ UDP-4-deoxy-4-formamido-beta-L-arabinose + ditrans,octacis-undecaprenyl phosphate in the intracellular. MNXR63867_i (EC 2.7.8.30), encoded by MetaCyc_GJCW_3098_MONOMER.
- H2O + GTP ⇌ H(+) + formate + 7,8-dihydroneopterin 3'-triphosphate(4-) in the intracellular. GTP 7,8-8,9-dihydrolase (EC 3.5.4.16), encoded by MetaCyc_GJCW_2963_MONOMER.
- 7,8-dihydroneopterin 3'-triphosphate(4-) ⇌ 7,8-dihydromonapterin triphosphate in the intracellular. MNXR20438_i (EC 5.-.-.-), encoded by MetaCyc_GJCW_4016_MONOMER.
- 3 H2O + 7,8-dihydromonapterin triphosphate ⇌ 2 H(+) + 7,8-dihydromonapterin + 3 phosphate in the intracellular. MNXR63939_i, no gene assigned.
- glycolaldehyde + 2-amino-6-(hydroxymethyl)-7,8-dihydropteridin-4-ol ⇌ 7,8-dihydromonapterin in the intracellular. MNXR62226_i (EC 4.1.2.25), encoded by MetaCyc_GJCW_4016_MONOMER.
- succinate(2-) + oxalyl-CoA(5-) ⇌ oxalate(2-) + succinyl-CoA in the intracellular. MNXR62056_i (EC 2.8.3.2), no gene assigned.
- H(+) + CoA + succinate(2-) + GTP ⇌ GDP(2-) + phosphate + succinyl-CoA in the intracellular. MNXR64188_i (EC 6.2.1.4), encoded by MetaCyc_GJCW_765_MONOMER or MetaCyc_GJCW_766_MONOMER.
- H2O + (S)-2,3,4,5-tetrahydrodipicolinate(2-) + succinyl-CoA ⇌ CoA + L-2-succinylamino-6-oxoheptanedioate(3-) in the intracellular. MNXR64196_i (EC 2.3.1.117), encoded by MetaCyc_GJCW_168_MONOMER.
- CoA + 3-oxoadipyl-CoA(5-) ⇌ acetyl-CoA(4-) + succinyl-CoA in the intracellular. MNXR63213_i (EC 2.3.1.174), encoded by MetaCyc_GJCW_1845_MONOMER.
- CoA + chloramphenicol 3-acetate ⇌ acetyl-CoA(4-) + chloramphenicol in the intracellular. Acetyl-CoA:chloramphenicol O3-acetyltransferase (EC 2.3.1.28), encoded by MetaCyc_GJCW_5598_MONOMER.
- CoA + a ribosomal protein-N-acetyl-L-alanine ⇌ acetyl-CoA(4-) + a ribosomal protein-L-alanine in the intracellular. MNXR19372_i (EC 2.3.1.128), encoded by MetaCyc_GJCW_1383_MONOMER.
- H(+) + H2O + GDP-alpha-D-mannose ⇌ H(+) + D-mannopyranose + GDP(2-) in the intracellular. MNXR55553_i (EC 3.2.1.-), encoded by MetaCyc_GJCW_2853_MONOMER.
- H(+) + CoA + itaconate(2-) + GTP ⇌ itaconyl-CoA(5-) + GDP(2-) + phosphate in the intracellular. Itaconate:CoA ligase (GDP-forming) (EC 6.2.1.4), encoded by MetaCyc_GJCW_765_MONOMER or MetaCyc_GJCW_766_MONOMER.
- H(+) + guanosine 3',5'-bis(diphosphate) + AMP ⇌ ATP + GDP(2-) in the intracellular. MNXR55552_i (EC 2.7.6.5), encoded by MetaCyc_GJCW_3627_MONOMER.
- H2O + dGDP + an oxidized NrdH glutaredoxin-like protein ⇌ GDP(2-) + a reduced NrdH glutaredoxin-like protein in the intracellular. MNXR63988_i (EC 1.17.4.-), no gene assigned.
- H2O + dADP + an oxidized NrdH glutaredoxin-like protein ⇌ ADP + a reduced NrdH glutaredoxin-like protein in the intracellular. MNXR63987_i (EC 1.17.4.-), no gene assigned.
- CDP + an oxidized NrdH glutaredoxin-like protein ⇌ H2O + dCDP + a reduced NrdH glutaredoxin-like protein in the intracellular. MNXR62119_i (EC 1.17.4.-), no gene assigned.
- UDP + a reduced NrdH glutaredoxin-like protein ⇌ H2O + dUDP + an oxidized NrdH glutaredoxin-like protein in the intracellular. MNXR63986_i (EC 1.17.4.-), no gene assigned.
- H(+) + a 2(R)-hydroperoxy fatty acid ⇌ CO(2) + H2O + fatty aldehyde in the intracellular. MNXR63219_i, no gene assigned.
- H2O + thiamine(1+) monophosphate(2-) ⇌ thiamine(1+) + phosphate in the intracellular. MNXR5047_i (EC 3.1.3.2), encoded by MetaCyc_GJCW_5122_MONOMER.
- H(+) + AMP + Thiamine diphosphate ⇌ ATP + thiamine(1+) in the intracellular. MNXR57101_i (EC 2.7.6.2), encoded by MetaCyc_GJCW_1425_MONOMER.
- H(+) + thiamine(1+) monophosphate(2-) + ADP ⇌ ATP + thiamine(1+) in the intracellular. MNXR5103_i (EC 2.7.1.89), encoded by MetaCyc_GJCW_1425_MONOMER.
- H(+) + isobutyryl-CoA + FAD ⇌ H(+) + FADH2 + methylacrylyl-CoA in the intracellular. MNXR62024_i (EC 1.3.8.-), no gene assigned.
- H2O + methylacrylyl-CoA ⇌ 3-hydroxy-2-methylpropanoyl-CoA(4-) in the intracellular. MNXR62029_i (EC 4.2.1.17), encoded by MetaCyc_GJCW_1835_MONOMER or MetaCyc_GJCW_4839_MONOMER.
- H(+) + CoA + 3-hydroxy-2-isobutyrate ⇌ 3-hydroxy-2-methylpropanoyl-CoA(4-) + H2O in the intracellular. 3-Hydroxy-2-methylpropanoyl-CoA hydrolase (EC 3.1.2.4), no gene assigned.
- 1-palmitoyl-sn-glycerol 3-phosphate + a palmitoyl-[acp] ⇌ dipalmitoyl phosphatidate + holo-[acyl-carrier protein] in the intracellular. MNXR38007_i (EC 2.3.1.51), no gene assigned.
- H(+) + holo-[acyl-carrier protein] + malonyl-CoA ⇌ CoA + a malonyl-[acp] in the intracellular. MNXR62017_i (EC 2.3.1.39), encoded by MetaCyc_GJCW_1411_MONOMER.
- adenine + 2'-(5''-triphosphoribosyl)-3'-dephospho-CoA ⇌ ATP + 3'-dephospho-CoA(2-) in the intracellular. ATP:3'-dephospho-CoA 5-triphosphoribosyltransferase (EC 2.7.8.25), encoded by MetaCyc_GJCW_657_MONOMER.
- 5'-deoxy-5'-fluoroadenosine + phosphate ⇌ 5-fluoro-5-deoxy-D-ribose-1-phosphate + adenine in the intracellular. MNXR21687_i (EC 2.4.2.1), encoded by MetaCyc_GJCW_3238_MONOMER or MetaCyc_GJCW_5445_MONOMER.
- 5'-chloro-5'-deoxyadenosine + phosphate ⇌ 5-chloro-5-deoxyribose 1-phosphate + adenine in the intracellular. MNXR21667_i (EC 2.4.2.1), encoded by MetaCyc_GJCW_3238_MONOMER or MetaCyc_GJCW_5445_MONOMER.
- uracil + an AP(apurinic or apyrimidinic) site created by glycosylic bond cleavage ⇌ a DNA with uracil in the intracellular. MNXR24137_i (EC 3.2.2.27), encoded by MetaCyc_GJCW_3413_MONOMER.
- H2O + protein polypeptide chain ⇌ an L-amino acid + a peptide in the intracellular. MNXR61741_i (EC 3.4.11.-, 3.4.11.13, 3.4.11.22, 3.4.11.23), encoded by MetaCyc_GJCW_1031_MONOMER or MetaCyc_GJCW_3351_MONOMER or MetaCyc_GJCW_3596_MONOMER or MetaCyc_GJCW_5341_MONOMER.
- H2O + a peptide ⇌ an L-amino acid + a peptide in the intracellular. MNXR61739_i (EC 3.4.11.1, 3.4.11.14, 3.4.11.16, 3.4.11.9, 3.4.16.5, 3.4.17.1, 3.4.17.18, 3.4.17.19), encoded by MetaCyc_GJCW_1031_MONOMER or MetaCyc_GJCW_3351_MONOMER or MetaCyc_GJCW_3596_MONOMER or MetaCyc_GJCW_5341_MONOMER or MetaCyc_GJCW_3774_MONOMER.
- 5-L-glutamyl amino acid + a peptide ⇌ a (5-L-glutamyl)-L-peptide + an L-amino acid in the intracellular. MNXR61958_i (EC 2.3.2.2), encoded by MetaCyc_GJCW_4405_MONOMER.
- an L-amino acid ⇌ a D-amino acid in the intracellular. amino-acid racemase (EC 5.1.1.10), encoded by MetaCyc_GJCW_4340_MONOMER.
- H2O + tripeptide ⇌ an L-amino acid + dipeptide in the intracellular. MNXR61746_i (EC 3.4.11.4), encoded by MetaCyc_GJCW_1520_MONOMER.
- aspartate(1-) + an L-amino acid ⇌ β-aspartyl dipeptide + H2O in the intracellular. MNXR37938_i (EC 3.4.19.-), encoded by MetaCyc_GJCW_5382_MONOMER.
- H2O + oligopeptide ⇌ a peptide + dipeptide in the intracellular. MNXR61756_i (EC 3.4.14.2, 3.4.14.4, 3.4.15.1, 3.4.15.4, 3.4.15.5), encoded by MetaCyc_GJCW_1996_MONOMER.
- H2O + peptidoglycan ⇌ N-acetylmuramate + a peptide in the intracellular. MNXR61806_i (EC 3.4.24.32, 3.5.1.28), encoded by MetaCyc_GJCW_3266_MONOMER or MetaCyc_GJCW_3669_MONOMER or MetaCyc_GJCW_5238_MONOMER.
- protein polypeptide chain ⇌ a peptide in the intracellular. MNXR61742_i (EC 3.4.11.15, 3.4.11.20, 3.4.11.21, 3.4.11.3, 3.4.11.6, 3.4.18.1, 3.4.21.-, 3.4.21.1, 3.4.21.10, 3.4.21.100, 3.4.21.102, 3.4.21.103, 3.4.21.106, 3.4.21.107, 3.4.21.108, 3.4.21.109, 3.4.21.112, 3.4.21.117, 3.4.21.118, 3.4.21.12, 3.4.21.19, 3.4.21.2, 3.4.21.20, 3.4.21.25, 3.4.21.26, 3.4.21.3, 3.4.21.34, 3.4.21.35, 3.4.21.36, 3.4.21.37, 3.4.21.39, 3.4.21.4, 3.4.21.48, 3.4.21.49, 3.4.21.50, 3.4.21.53, 3.4.21.57, 3.4.21.59, 3.4.21.61, 3.4.21.62, 3.4.21.63, 3.4.21.64, 3.4.21.65, 3.4.21.66, 3.4.21.67, 3.4.21.70, 3.4.21.71, 3.4.21.76, 3.4.21.78, 3.4.21.79, 3.4.21.80, 3.4.21.81, 3.4.21.82, 3.4.21.90, 3.4.21.91, 3.4.21.92, 3.4.21.93, 3.4.21.94, 3.4.21.96, 3.4.21.97, 3.4.21.99, 3.4.22.1, 3.4.22.10, 3.4.22.15, 3.4.22.16, 3.4.22.2, 3.4.22.25, 3.4.22.27, 3.4.22.3, 3.4.22.30, 3.4.22.31, 3.4.22.32, 3.4.22.33, 3.4.22.34, 3.4.22.35, 3.4.22.37, 3.4.22.38, 3.4.22.39, 3.4.22.41, 3.4.22.42, 3.4.22.43, 3.4.22.44, 3.4.22.46, 3.4.22.47, 3.4.22.48, 3.4.22.50, 3.4.22.51, 3.4.22.52, 3.4.22.6, 3.4.22.67, 3.4.22.7, 3.4.22.8, 3.4.23.1, 3.4.23.12, 3.4.23.16, 3.4.23.18, 3.4.23.19, 3.4.23.2, 3.4.23.20, 3.4.23.21, 3.4.23.22, 3.4.23.23, 3.4.23.24, 3.4.23.25, 3.4.23.26, 3.4.23.28, 3.4.23.29, 3.4.23.3, 3.4.23.30, 3.4.23.31, 3.4.23.32, 3.4.23.34, 3.4.23.40, 3.4.23.41, 3.4.23.42, 3.4.23.44, 3.4.23.47, 3.4.23.49, 3.4.23.5, 3.4.24.1, 3.4.24.11, 3.4.24.12, 3.4.24.15, 3.4.24.17, 3.4.24.18, 3.4.24.20, 3.4.24.21, 3.4.24.22, 3.4.24.23, 3.4.24.24, 3.4.24.25, 3.4.24.26, 3.4.24.27, 3.4.24.28, 3.4.24.29, 3.4.24.30, 3.4.24.31, 3.4.24.33, 3.4.24.34, 3.4.24.35, 3.4.24.36, 3.4.24.37, 3.4.24.38, 3.4.24.39, 3.4.24.40, 3.4.24.41, 3.4.24.42, 3.4.24.43, 3.4.24.44, 3.4.24.45, 3.4.24.46, 3.4.24.47, 3.4.24.48, 3.4.24.49, 3.4.24.50, 3.4.24.51, 3.4.24.52, 3.4.24.53, 3.4.24.54, 3.4.24.6, 3.4.24.60, 3.4.24.61, 3.4.24.62, 3.4.24.63, 3.4.24.65, 3.4.24.66, 3.4.24.67, 3.4.24.69, 3.4.24.72, 3.4.24.73, 3.4.24.74, 3.4.24.78, 3.4.24.81, 3.4.24.83, 3.4.24.85, 3.4.25.1, 5.3.4.1), encoded by MetaCyc_GJCW_5849_MONOMER or MetaCyc_GJCW_5770_MONOMER or MetaCyc_GJCW_482_MONOMER or MetaCyc_GJCW_2519_MONOMER or MetaCyc_GJCW_2403_MONOMER or MetaCyc_GJCW_1110_MONOMER or MetaCyc_GJCW_1195_MONOMER or MetaCyc_GJCW_1483_MONOMER or MetaCyc_GJCW_1659_MONOMER or MetaCyc_GJCW_1792_MONOMER or MetaCyc_GJCW_2085_MONOMER or MetaCyc_GJCW_2402_MONOMER or MetaCyc_GJCW_2485_MONOMER or MetaCyc_GJCW_2657_MONOMER or MetaCyc_GJCW_2779_MONOMER or MetaCyc_GJCW_3057_MONOMER or MetaCyc_GJCW_3477_MONOMER or MetaCyc_GJCW_5083_MONOMER or MetaCyc_GJCW_4382_MONOMER or MetaCyc_GJCW_541_MONOMER or MetaCyc_GJCW_3759_MONOMER or MetaCyc_GJCW_4853_MONOMER or MetaCyc_GJCW_536_MONOMER or MetaCyc_GJCW_599_MONOMER or MetaCyc_GJCW_1056_MONOMER or MetaCyc_GJCW_2340_MONOMER or MetaCyc_GJCW_3673_MONOMER or MetaCyc_GJCW_4121_MONOMER.
- oligopeptide ⇌ a peptide in the intracellular. MNXR61783_i (EC 3.4.21.83, 3.4.24.16, 3.4.24.70), encoded by MetaCyc_GJCW_4456_MONOMER or MetaCyc_GJCW_536_MONOMER or MetaCyc_GJCW_599_MONOMER or MetaCyc_GJCW_2340_MONOMER or MetaCyc_GJCW_2420_MONOMER or MetaCyc_GJCW_3673_MONOMER or MetaCyc_GJCW_4121_MONOMER.
- H2O + a peptide with a leader sequence ⇌ a leader sequence + a peptide in the intracellular. MNXR61786_i (EC 3.4.21.89), encoded by MetaCyc_GJCW_5633_MONOMER or MetaCyc_GJCW_3401_MONOMER or MetaCyc_GJCW_4293_MONOMER.
- a cleaved type IV prepillin + a peptide ⇌ a type IV prepillin in the intracellular. MNXR61801_i (EC 3.4.23.43), encoded by MetaCyc_GJCW_3401_MONOMER or MetaCyc_GJCW_4293_MONOMER.
- H2O + protein polypeptide chain ⇌ a peptide in the intracellular. MNXR61807_i (EC 3.4.24.-, 3.4.24.55, 3.4.24.76, 3.4.24.77), encoded by MetaCyc_GJCW_536_MONOMER or MetaCyc_GJCW_599_MONOMER or MetaCyc_GJCW_2340_MONOMER or MetaCyc_GJCW_3673_MONOMER or MetaCyc_GJCW_4121_MONOMER.
- a peptide ⇌ a cleaved lipoprotein signal peptide + H2O in the intracellular. MNXR63863_i (EC 3.4.21.-), encoded by MetaCyc_GJCW_5633_MONOMER.
- a prolipoprotein + H2O ⇌ a cleaved lipoprotein signal peptide + lipoprotein in the intracellular. MNXR61799_i (EC 3.4.23.36), encoded by MetaCyc_GJCW_27_MONOMER or MetaCyc_GJCW_3401_MONOMER or MetaCyc_GJCW_4293_MONOMER.
- keto-D-fructuronate ⇌ D-glucuronate in the intracellular. MNXR61965_i (EC 5.3.1.12), encoded by MetaCyc_GJCW_4051_MONOMER.
- Ubiquinone-8 + sn-glycerol 3-phosphate(2-) ⇌ ubiquinol-8 + glycerone phosphate in the intracellular. MNXR55516_i (EC 1.1.5.3, 1.1.99.5), encoded by MetaCyc_GJCW_3089_MONOMER or MetaCyc_GJCW_4384_MONOMER or MetaCyc_GJCW_4587_MONOMER.
- pyruvate + glycerone phosphate ⇌ glycerone + phosphoenolpyruvate in the intracellular. Phosphoenolpyruvate:glycerone phosphotransferase (EC 2.7.1.121), encoded by MetaCyc_GJCW_1574_MONOMER.
- glycerone + D-glyceraldehyde 3-phosphate ⇌ beta-D-fructofuranose 6-phosphate(2-) in the intracellular. MNXR37937_i (EC 4.1.2.-), encoded by MetaCyc_GJCW_922_MONOMER or MetaCyc_GJCW_4946_MONOMER.
- hexadecanedioyl-CoA: C37H60N7O19P3S + sn-glycerol 3-phosphate(2-) ⇌ CoA + 1-C16:0-DCA-2-LPA: C19H35O9P in the intracellular. RXN-13805, encoded by MetaCyc_GJCW_5053_MONOMER.
- sn-glycerol 1-phosphate(2-) + a diacylglycerol prolipoprotein ⇌ a prolipoprotein + sn-glycerol 3-phosphate(2-) in the intracellular. MNXR63856_i, encoded by MetaCyc_GJCW_3680_MONOMER.
- an MDO-6-(glycerophospho)-D-glucose + 1,2-diacyl-sn-glycerol ⇌ an MDO-O-glucose + sn-glycerol 3-phosphate(2-) in the intracellular. MNXR62064_i (EC 2.7.8.20), encoded by MetaCyc_GJCW_5418_MONOMER.
- O-phosphonato-L-homoserine(2-) + L-cysteine zwitterion ⇌ L-cystathionine dizwitterion + phosphate in the intracellular. MNXR20243_i (EC 2.5.1.-), encoded by MetaCyc_GJCW_4939_MONOMER.
- (5-hydroxyindol-3-yl)acetaldehyde + L-cysteine zwitterion ⇌ 5-hydroxyindole thiazolidine carboxylate + H2O in the intracellular. MNXR21031_i, no gene assigned.
- H2O + (2Z,4E)-2-hydroxy-6-oxonona-2,4-diene-1,9-dioate ⇌ H(+) + succinate(2-) + 2-Hydroxy-2,4-pentadienoate in the intracellular. MNXR62034_i (EC 3.7.1.14), encoded by MetaCyc_GJCW_395_MONOMER.
- 2-Hydroxy-2,4-pentadienoate ⇌ (3Z)-2-oxopent-3-enoate in the intracellular. MNXR63002_i, no gene assigned.
- H(+) + UDP + N-acetyl-β-D-glucosaminyl-1,6-β-D-galactosyl-1,4-N-acetyl-D-glucosaminyl-[glycoprotein] ⇌ UDP-N-acetyl-alpha-D-glucosamine(2-) + β-D-galactosyl-1,4-N-acetyl-β-D-glucosaminyl-[glycoprotein] in the intracellular. MNXR61538_i (EC 2.4.1.150), encoded by MetaCyc_GJCW_94_MONOMER.
- a peptidoglycan dimer (meso-diaminopimelate containing) + 2 H2O ⇌ a peptidoglycan with D,D cross-links (meso-diaminopimelate containing) + 2 D-alanine zwitterion + Undecaprenyl diphosphate in the intracellular. MNXR62348_i (EC 3.4.16.4), encoded by MetaCyc_GJCW_416_MONOMER or MetaCyc_GJCW_675_MONOMER or MetaCyc_GJCW_936_MONOMER or MetaCyc_GJCW_2745_MONOMER or MetaCyc_GJCW_4148_MONOMER or MetaCyc_GJCW_5257_MONOMER.
- H(+) + a peptidoglycan with D,D cross-link (E. faecium) + 4 D-alanine zwitterion + Undecaprenyl diphosphate ⇌ 2 a peptidoglycan dimer (E. faeciums) + 3 H2O in the intracellular. MNXR62358_i (EC 3.4.16.4), encoded by MetaCyc_GJCW_416_MONOMER or MetaCyc_GJCW_675_MONOMER or MetaCyc_GJCW_936_MONOMER or MetaCyc_GJCW_2745_MONOMER or MetaCyc_GJCW_4148_MONOMER or MetaCyc_GJCW_5257_MONOMER.
- D-alanine zwitterion + a N-acetylglucosamine--N-acetylmuramyl-(tetrapeptide) pyrophosphoryl-undecaprenol ⇌ a lipid II + H2O in the intracellular. MNXR19851_i (EC 3.4.16.4), encoded by MetaCyc_GJCW_416_MONOMER or MetaCyc_GJCW_675_MONOMER or MetaCyc_GJCW_936_MONOMER or MetaCyc_GJCW_2745_MONOMER or MetaCyc_GJCW_4148_MONOMER or MetaCyc_GJCW_5257_MONOMER.
- H(+) + a peptidoglycan with D,D cross-link (S. aureus) + 4 D-alanine zwitterion + Undecaprenyl diphosphate ⇌ 2 a peptidoglycan dimer (S. aureus) + 3 H2O in the intracellular. MNXR62278_i (EC 3.4.16.4), encoded by MetaCyc_GJCW_416_MONOMER or MetaCyc_GJCW_675_MONOMER or MetaCyc_GJCW_936_MONOMER or MetaCyc_GJCW_2745_MONOMER or MetaCyc_GJCW_4148_MONOMER or MetaCyc_GJCW_5257_MONOMER.
- H2O + D-alanyl-D-alanine ⇌ 2 D-alanine zwitterion in the intracellular. D-Ala-D-Ala dipeptidase (EC 3.4.13.22, 3.4.17.14), encoded by MetaCyc_GJCW_1933_MONOMER.
- D-alanine zwitterion + UDP-N-acetylmuramoyl-L-alanyl-γ-D-glutamyl-L-lysyl-D-alanine ⇌ UDP-N-acetylmuramoyl-L-alanyl-gamma-D-glutamyl-L-lysyl-D-alanyl-D-alanine(3-) + H2O in the intracellular. MNXR35070_i (EC 3.4.17.14), encoded by MetaCyc_GJCW_675_MONOMER or MetaCyc_GJCW_936_MONOMER or MetaCyc_GJCW_2745_MONOMER or MetaCyc_GJCW_4148_MONOMER.